AGORA2 Salmonella enterica subsp enterica serovar Heidelberg str 41573: Butanoate metabolism
Organism: Salmonella enterica subsp enterica serovar Heidelberg str 41573
11 reactions and 11 genes.

1. (S)-3-Hydroxybutanoyl-coa[c] 3-epimerase, EC 5.1.2.3
   (S)-3-hydroxybutanoyl-CoA(4-) ⇌ (R)-3-hydroxybutanoyl-CoA(4-)  (cytosol)
   Genes: (SEEH1573_RS33080 or SEEH1573_RS37485) or (SEEH1573_RS37485 or SEEH1573_RS33080)

2. (R)-3-Hydroxybutanoate:NAD+ oxidoreductase, EC 1.1.1.30
   (R)-3-hydroxybutyrate + NAD+ ⇌ Acetoacetate + H+ + NADH  (cytosol)
   Genes: SEEH1573_RS26620

3. Acetoacetate hydro-lyase
   Acetoacetate ⇌ 3-Butynoate + H2O  (cytosol)
   Genes: WP_001616169.1

4. Acetyl-CoA:acetoacetyl-CoA transferase, reversible, EC 2.8.3.8
   Acetoacetyl-CoA + Acetate ⇌ Acetoacetate + Acetyl-CoA  (cytosol)
   Genes: SEEH1573_RS29045 and SEEH1573_RS29045

5. acetyl-CoA: 4-hydroxybutanoate CoA transferase, EC 2.8.3.-
   4-Hydroxybutanoate + Acetyl-CoA ⇌ 4-Hydroxybutyryl-CoA + Acetate  (cytosol)
   Genes: SEEH1573_RS38925

6. Acetyl-CoA:butyrate-CoA transferase, reversible, EC 2.8.3.8
   Acetate + Butanoyl-CoA ⇌ Acetyl-CoA + Butyrate  (cytosol)
   Genes: SEEH1573_RS29045 and SEEH1573_RS29045

7. Glutaconyl-1-CoA carboxy-lyase
   Glutaconoyl-CoA ⇌ crotonoyl-CoA(4-) + CO2  (cytosol)
   Genes: WP_001180860.1

8. acyl-CoA dehydrogenase (butanoyl-CoA), EC 1.3.8.1
   crotonoyl-CoA(4-) + H+ + NADH ⇌ Butanoyl-CoA + NAD+  (cytosol)
   Genes: SEEH1573_RS37755

9. glutaryl-CoA dehydrogenase, EC 1.3.8.6
   FAD + glutaryl-CoA(5-) + H+ → crotonoyl-CoA(4-) + CO2 + FADH2  (cytosol)

10. Hydroxymethylglutaryl-CoA lyase, EC 4.1.3.4
   Hydroxymethylglutaryl-CoA → Acetoacetate + Acetyl-CoA  (cytosol)
   Genes: SEEH1573_RS38935

11. succinate-semialdehyde dehydrogenase (NAD), reversible, EC 1.2.1.16, 1.2.1.24
   H2O + NAD+ + Succinic semialdehyde ⇌ 2 H+ + NADH + Succinate  (cytosol)
   Genes: SEEH1573_RS46335 or SEEH1573_RS43060

Genes: SEEH1573_RS33080, SEEH1573_RS37485, WP_001616169.1, SEEH1573_RS29045, SEEH1573_RS38925, SEEH1573_RS37755, SEEH1573_RS26620, WP_001180860.1, SEEH1573_RS38935, SEEH1573_RS46335, SEEH1573_RS43060